Ribosome - Pseudomonas fluorescens A506
KEGG pathway pfc03010
Organism: Pseudomonas fluorescens A506 (Prokaryotes > Bacteria > other Gammaproteobacteria > Pseudomonas)
Derived from the reference map by orthology, which does not show that the pathway is active here.
Class: Genetic Information Processing > Translation

Genes:
rrs (PflA506_0114): 16S ribosomal RNA [K01977]
rrs (PflA506_0656): 16S ribosomal RNA [K01977]
rrs (PflA506_1958): 16S ribosomal RNA [K01977]
rrs (PflA506_4049): 16S ribosomal RNA [K01977]
rrs (PflA506_4507): 16S ribosomal RNA [K01977]
rrs (PflA506_4848): 16S ribosomal RNA [K01977]
rrl (PflA506_0117): 23S ribosomal RNA [K01980]
rrl (PflA506_0659): 23S ribosomal RNA [K01980]
rrl (PflA506_1961): 23S ribosomal RNA [K01980]
rrl (PflA506_4046): 23S ribosomal RNA [K01980]
rrl (PflA506_4504): 23S ribosomal RNA [K01980]
rrl (PflA506_4845): 23S ribosomal RNA [K01980]
rrf (PflA506_0118): 5S ribosomal RNA [K01985]
rrf (PflA506_0119): 5S ribosomal RNA [K01985]
rrf (PflA506_0660): 5S ribosomal RNA [K01985]
rrf (PflA506_1962): 5S ribosomal RNA [K01985]
rrf (PflA506_4045): 5S ribosomal RNA [K01985]
rrf (PflA506_4503): 5S ribosomal RNA [K01985]
rrf (PflA506_4844): 5S ribosomal RNA [K01985]
rpsA (PflA506_1701): ribosomal protein S1 [K02945]
rpsB (PflA506_1232): ribosomal protein S2 [K02967]
rpsC (PflA506_4816): ribosomal protein S3 [K02982]
rpsD (PflA506_4799): ribosomal protein S4 [K02986]
rpsE (PflA506_4805): ribosomal protein S5 [K02988]
rpsF (PflA506_0519): ribosomal protein S6 [K02990]
rpsG (PflA506_4826): ribosomal protein S7 [K02992]
rpsH (PflA506_4808): ribosomal protein S8 [K02994]
rpsI (PflA506_0831): ribosomal protein S9 [K02996]
rpsJ (PflA506_4823): ribosomal protein S10 [K02946]
rpsL (PflA506_4827): ribosomal protein S12 [K02950]
rpsN (PflA506_4809): ribosomal protein S14 [K02954]
rpsO (PflA506_4542): ribosomal protein S15 [K02956]
rpsP (PflA506_4322): ribosomal protein S16 [K02959]
rpsQ (PflA506_4813): 30S ribosomal protein S17 [K02961]
rpsR (PflA506_0520): ribosomal protein S18 [K02963]
rpsS (PflA506_4818): ribosomal protein S19 [K02965]
rpsT (PflA506_0753): ribosomal protein S20 [K02968]
rpsU (PflA506_4890): ribosomal protein S21 [K02970]
rplA (PflA506_4833): ribosomal protein L1 [K02863]
rplB (PflA506_4819): ribosomal protein L2 [K02886]
rplC (PflA506_4822): ribosomal protein L3 [K02906]
rplD (PflA506_4821): ribosomal protein L4 [K02926]
rplE (PflA506_4810): ribosomal protein L5 [K02931]
rplF (PflA506_4807): ribosomal protein L6 [K02933]
rplI (PflA506_0522): ribosomal protein L9 [K02939]
rplJ (PflA506_4832): ribosomal protein L10 [K02864]
rplK (PflA506_4834): ribosomal protein L11 [K02867]
rplL (PflA506_4831): ribosomal protein L7/L12 [K02935]
rplM (PflA506_0830): ribosomal protein L13 [K02871]
rplN (PflA506_4812): ribosomal protein L14 [K02874]
rplO (PflA506_4803): ribosomal protein L15 [K02876]
rplP (PflA506_4815): ribosomal protein L16 [K02878]
rplQ (PflA506_4797): ribosomal protein L17 [K02879]
rplR (PflA506_4806): ribosomal protein L18 [K02881]
rplS (PflA506_4319): ribosomal protein L19 [K02884]
rplT (PflA506_3454): ribosomal protein L20 [K02887]
rplU (PflA506_4464): ribosomal protein L21 [K02888]
rplV (PflA506_4817): ribosomal protein L22 [K02890]
rplW (PflA506_4820): ribosomal protein L23 [K02892]
rplX (PflA506_4811): ribosomal protein L24 [K02895]
PflA506_0719: ribosomal protein L25, Ctc-form [K02897]
rpmA (PflA506_4463): ribosomal protein L27 [K02899]
rpmB (PflA506_5263): ribosomal protein L28 [K02902]
rpmC (PflA506_4814): ribosomal protein L29 [K02904]
rpmD (PflA506_4804): ribosomal protein L30 [K02907]
rpmE_1 (PflA506_0395): ribosomal protein L31 [K02909]
rpmE_2 (PflA506_1079): ribosomal protein L31 [K02909]
rpmF (PflA506_4015): ribosomal protein L32 [K02911]
rpmG (PflA506_5262): ribosomal protein L33 [K02913]
rpmI (PflA506_3455): ribosomal protein L35 [K02916]
rpmJ (PflA506_4801): ribosomal protein L36 [K02919]
